One subsystem of SRR9219846.asm1 (Gibbons-Lab/2021_microbiome_course_data), a genome-scale metabolic model of an organism or community that the file does not name: 9 reactions and 6 genes.
The model file names no subsystems; reactions are grouped by the subsystem or pathway that their identifiers have in BiGG, VMH, KEGG or MetaCyc, so a group may be only a fragment of its pathway.

reaction | equation | compartment | EC | gene rule | PMID
4 hydroxyphenylacetate 3 monooxygenase nadh | 4 Hydroxyphenylacetic acid C8H8O3 + H+ + NADH + O2 => 3-4-Dihydroxyphenylacetate + H2O + NAD+ | cytosol | 1.14.14.9 | k141_251_127 | -
3 4 dihydroxyphenylacetate 2 3 dioxygenase | 3-4-Dihydroxyphenylacetate + O2 => 2-Hydroxy-5-carboxymethylmuconate-Semialdehyde + H+ | cytosol | 1.13.11.15 | - | -
4 carboxy 2 hydroxymuconate 6 semialdehyde dehydrogenase | 2-Hydroxy-5-carboxymethylmuconate-Semialdehyde + H2O + NAD+ => 5-Carboxymethyl-2-hydroxymuconate + 2 H+ + NADH | cytosol | 1.1.1.312, 1.2.1.60 | k141_133_54 or k141_47_4 | -
5 carboxymethyl 2 hydroxymuconate delta isomerase | 5-Carboxymethyl-2-hydroxymuconate => 5-Carboxy-2-oxohept-3-enedioate | cytosol | 5.3.3.10 | - | -
5 carboxy 2 oxohept 3 enedioate decarboxylation | 5-Carboxy-2-oxohept-3-enedioate + H+ => 2-Hydroxyhepta-2-4-dienedioate + CO2 | cytosol | - | k141_23_11 | -
2hh24dd hydratase | 2-Hydroxyhepta-2-4-dienedioate + H2O => 4-Hydroxy-2-ketopimelate | cytosol | - | k141_224_9 | -
4h2kpi Lyase | 4-Hydroxy-2-ketopimelate => Pyruvate + Succinic semialdehyde | cytosol | 4.1.2.52 | k141_277_86 | -
4 hydroxyphenylacetate 3 monooxygenase nadh | 4-Hydroxyphenylacetate + H+ + NADH + O2 => 3-4-Dihydroxyphenylacetate + H2O + NAD+ | cytosol | 1.14.14.9 | k141_251_127 | -
3 4 dihydroxyphenylacetate 2 3 dioxygenase | 3-4-Dihydroxyphenylacetate + O2 => 2-Hydroxy-5-carboxymethylmuconate-Semialdehyde + H+ | cytosol | 1.13.11.15 | - | -

Genes: k141_224_9, k141_277_86, k141_251_127, k141_133_54, k141_47_4, k141_23_11

Subsystem: 4 hydroxyphenylacetate catabolism